De Novo Triacylglycerol Biosynthesis TG(20:2(11Z,14Z)/24:0/22:4(7Z,10Z,13Z,16Z)) (PW142917)

Organism: Mus musculus
Category: Metabolic
Propagated by homology from PW035742

Description
A triglyceride (TG, triacylglycerol, TAG, or triacylglyceride) is an ester derived from glycerol and three fatty acids. Triglycerides are the main constituents of body fat in humans and other animals, as well as vegetable fat. They are also present in the blood to enable the bidirectional transference of adipose fat and blood glucose from the liver, and are a major component of human skin oils. (Wikipedia) De novo biosynthesis of triglycerides is also known as the phosphatidic acid pathway, and it is mainly associated with the liver and adipose tissue. All membrane-localized enzymes are coloured dark green in the image. First, dihydroxyacetone phosphate (or glycerone phosphate) from glycolysis is used by the cytosolic enzyme glycerol-3-phosphate dehydrogenase [NAD(+)] to synthesize sn-glycerol 3-phosphate. Second, the mitochondrial outer membrane enzyme glycerol-3-phosphate acyltransferase esterifies an acyl-group to the sn-1 position of sn-glycerol 3-phosphate to form 1-acyl-sn-glycerol 3-phosphate (lysophosphatidic acid or LPA). The next three steps are localized to the endoplasmic reticulum membrane. The enzyme 1-acyl-sn-glycerol-3-phosphate acyltransferase converts LPA into phosphatidic acid (1,2-diacyl-sn-glycerol 3-phosphate) by esterifying an acyl-group to the sn-2 position of the glycerol backbone. Next, magnesium-dependent phosphatidate phosphatase catalyzes the conversion of phosphatidic acid into diacylglycerol. Last, the enzyme diacylglycerol O-acyltransferase synthesizes triacylglycerol from diacylglycerol and a fatty acyl-CoA.

Proteins
Glycerol-3-phosphate dehydrogenase [NAD(+)], cytoplasmic (Gpd1, P13707); Glycerol-3-phosphate dehydrogenase [NAD(+)], cytoplasmic (Gpd1, Q5DTS5); Glycerol-3-phosphate acyltransferase; 1-acyl-sn-glycerol-3-phosphate acyltransferase

Genes in the diagram
Gpam, Agpat1, Lpin1, Dgat1

Metabolites
Adrenoyl-CoA; Coenzyme A; DG(20:2(11Z,14Z)/24:0/0:0); Dihydroxyacetone phosphate; Eicosadienoyl-CoA; Glycerol 3-phosphate; Hydrogen Ion; LysoPA(20:2(11Z,14Z)/0:0); NAD; NADH; PA(20:2(11Z,14Z)/24:0); Phosphate; Tetracosanoyl-CoA  ; TG(20:2(11Z,14Z)/24:0/22:4(7Z,10Z,13Z,16Z)); Water

Reactions among these elements
1. Dihydroxyacetone phosphate + NADH => Glycerol 3-phosphate + NAD; catalysed by Glycerol-3-phosphate dehydrogenase [NAD(+)], cytoplasmic (Gpd1)
2. Eicosadienoyl-CoA + Glycerol 3-phosphate => Coenzyme A + LysoPA(20:2(11Z,14Z)/0:0); catalysed by Glycerol-3-phosphate acyltransferase (Gpam)
3. LysoPA(20:2(11Z,14Z)/0:0) + Tetracosanoyl-CoA   => Coenzyme A + PA(20:2(11Z,14Z)/24:0); catalysed by 1-Acyl-sn-glycerol-3-phosphate acyltransferase (Agpat2)
4. PA(20:2(11Z,14Z)/24:0) + Water => DG(20:2(11Z,14Z)/24:0/0:0) + Phosphate; catalysed by Phosphatidate phosphatase (Lpin1)
5. DG(20:2(11Z,14Z)/24:0/0:0) + Adrenoyl-CoA => TG(20:2(11Z,14Z)/24:0/22:4(7Z,10Z,13Z,16Z)) + Coenzyme A; catalysed by Diacylglycerol O-acyltransferase